One subsystem of AGORA2 Escherichia coli MP021017 11, a genome-scale metabolic model of Escherichia coli MP021017 11, version 2.01: 6 reactions and 2 genes.

1. 7-alpha-hydroxysteroid dehydrogenase
   Cholate + NAD+ <=> 3alpha,12alpha-Dihydroxy-7-oxo-5beta-cholanate + H+ + NADH  (cytosol)

2. 7-alpha hydroxysteroid dehydrogenase, NAD+ dependent, cholate specific, periplasmatic
   Cholate [periplasm] + NAD+ [cytosol] <=> 3alpha,12alpha-Dihydroxy-7-oxo-5beta-cholanate [periplasm] + H+ [cytosol] + NADH [cytosol]

3. 7-alpha hydroxysteroid dehydrogenase, NAD+ dependent, chenodeoxycholate specific, periplasmatic
   chenodeoxycholate [periplasm] + NAD+ [cytosol] <=> 7-Dehydrochenodeoxycholate [periplasm] + H+ [cytosol] + NADH [cytosol]

4. Glycodeoxycholate hydrolysis by bile salt hydrolase (EC 3.5.1.24), periplasmatic
   Glycodeoxycholic Acid + H2O => deoxycholic acid + Glycine + H+  (periplasm)

5. rxn03289
   3alpha,7alpha,12alpha,24-Tetrahydroxy-5beta-cholestanoyl-CoA + NAD+ <=> 3alpha,7alpha,12alpha-trihydroxy-24-oxo-5beta-cholestan-26-oyl-CoA(4-) + H+ + NADH  (cytosol)
   Genes: ECMP02101711_RS02980 or ECMP02101711_RS10890

6. Taurodeoxycholate hydrolysis by bile salt hydrolase (EC 3.5.1.24), periplasmatic
   H2O + Taurodeoxycholic acid => deoxycholic acid + Taurine  (periplasm)

Subsystem: Bile acid metabolism